SR_RA (itsamit/BovineGut): Galactose metabolism
Organism: an organism or community that the file does not name
27 reactions and 38 genes.
The model file names no subsystems; reactions are grouped by the subsystem or pathway that their identifiers have in BiGG, VMH, KEGG or MetaCyc, so a group may be only a fragment of its pathway.

reaction | equation | compartment | EC | gene rule | PMID
3 O alpha D Galactosyl 1D myo inositol galactohydrolase | Galactinol + H2O <-> L-Inositol + Galactose | c0sr | 3.2.1.22 | fig|6666666.1104745.peg.213 | -
Epimelibiose galactohydrolase | Epimelibiose + H2O <-> D-Mannose + Galactose | c0sr | 3.2.1.22 | fig|6666666.1104745.peg.213 | -
melibiose galactohydrolase | Melibiose + H2O <-> D-Glucose + Galactose | c0sr | 3.2.1.22 | fig|6666666.1104745.peg.924 or fig|6666666.1104745.peg.213 | -
Galactosylglycerol galactohydrolase | Galactosylglycerol + H2O <-> Glycerol + Galactose | c0sr | 3.2.1.22 | fig|6666666.1104745.peg.213 | -
ATP:D-galactose 1-phosphotransferase | ATP + Galactose <-> ADP + H+ + D-Galactose 1-phosphate | c0sr | 2.7.1.6 | fig|6666666.1104745.peg.921 | -
UTP alpha D galactose 1 phosphate uridylyltransferase | D-Galactose 1-phosphate + UTP <-> PPi + UDP-galactose | c0sr | 2.7.7.10 | fig|6666666.1104745.peg.620 or fig|6666666.1104745.peg.919 | -
UDPglucose 4-epimerase | UDP-glucose <-> UDP-galactose | c0sr | 5.1.3.2 | fig|6666666.1104745.peg.185 or fig|6666666.1104745.peg.1821 or fig|6666666.1104745.peg.1264 or fig|6666666.1104745.peg.920 or fig|6666666.1104745.peg.1722 or fig|6666666.1104745.peg.89 | -
UDP-D-galactopyranose furanomutase | UDP-galactose <-> UDP-D-galacto-1,4-furanose | c0sr | 5.4.99.9 | fig|6666666.1104745.peg.186 | -
Melibiitol galactohydrolase | Melibiitol + H2O <-> Sorbitol + Galactose | c0sr | 3.2.1.22 | fig|6666666.1104745.peg.213 | -
D-Galactose 6-phosphate ketol-isomerase | 6-Phospho-D-galactose <-> D-Tagatose 6-phosphate | c0sr | 5.3.1.26 | fig|6666666.1104745.peg.1989 | -
ATP:D-tagatose-6-phosphate 1-phosphotransferase | D-Tagatose 6-phosphate + ATP <-> D-Tagatose 1,6-biphosphate + ADP + H+ | c0sr | 2.7.1.11, 2.7.1.144, 2.7.1.56 | ((fig|6666666.1104745.peg.1923) and unknown gene) or fig|6666666.1104745.peg.2114 or fig|6666666.1104745.peg.1964 or fig|6666666.1104745.peg.921 | -
D tagatose 1 6 bisphosphate D glyceraldehyde 3 phosphate lyase glycerone phosphate forming | D-Tagatose 1,6-biphosphate <-> Glycerone-phosphate + Glyceraldehyde3-phosphate | c0sr | 4.1.2.40 | fig|6666666.1104745.peg.298 | -
2 dehydro 3 deoxy D galactonate 6 phosphate D glyceraldehyde 3 phosphate lyase pyruvate forming | 2-Dehydro-3-deoxy-D-galactonate 6-phosphate <-> Pyruvate + Glyceraldehyde3-phosphate | c0sr | 4.1.2.21, 4.1.2.55 | fig|6666666.1104745.peg.1994 or fig|6666666.1104745.peg.1171 | -
Galactitol-1-phosphate:NAD oxidoreductase | NAD + Galactitol 1-phosphate <-> NADH + H+ + D-Tagatose 6-phosphate | c0sr | 1.1.1.-, 1.1.1.251 | fig|6666666.1104745.peg.192 or fig|6666666.1104745.peg.226 or fig|6666666.1104745.peg.226 or fig|6666666.1104745.peg.192 | -
a-galactosidase (stachyose) | Stachyose + H2O -> Galactose + Melitose | c0sr | 3.2.1.22 | fig|6666666.1104745.peg.924 or fig|6666666.1104745.peg.213 | -
Raffinose galactohydrolase | Melitose + H2O -> Sucrose + Galactose | c0sr | 3.2.1.22 | fig|6666666.1104745.peg.924 or fig|6666666.1104745.peg.213 | -
Raffinose fructohydrolase | H2O + Melitose -> D-Fructose + Melibiose | c0sr | 3.2.1.26 | fig|6666666.1104745.peg.216 | -
rxn03838 | Manninotriose + H2O -> Galactose + Melibiose | c0sr | 3.2.1.22 | fig|6666666.1104745.peg.924 or fig|6666666.1104745.peg.213 | -
ATP:D-tagatose-6-phosphate 1-phosphotransferase | D-Tagatose 6-phosphate + ATP <-> D-Tagatose 1,6-biphosphate + ADP + H+ | c0ra | 2.7.1.11, 2.7.1.144, 2.7.1.56 | ((fig|6666666.1104744.peg.1149) and unknown gene) or fig|6666666.1104744.peg.2678 or fig|6666666.1104744.peg.1779 or fig|6666666.1104744.peg.460 or fig|6666666.1104744.peg.1757 | -
UDPglucose 4-epimerase | UDP-glucose <-> UDP-galactose | c0ra | 5.1.3.2 | fig|6666666.1104744.peg.4176 or fig|6666666.1104744.peg.334 or fig|6666666.1104744.peg.3893 or fig|6666666.1104744.peg.1367 | -
UTP alpha D galactose 1 phosphate uridylyltransferase | D-Galactose 1-phosphate + UTP <-> PPi + UDP-galactose | c0ra | 2.7.7.10 | fig|6666666.1104744.peg.2265 | -
a-galactosidase (stachyose) | Stachyose + H2O -> Galactose + Melitose | c0ra | 3.2.1.22 | fig|6666666.1104744.peg.1151 or fig|6666666.1104744.peg.1711 or fig|6666666.1104744.peg.160 or fig|6666666.1104744.peg.636 or fig|6666666.1104744.peg.1100 | -
melibiose galactohydrolase | Melibiose + H2O <-> D-Glucose + Galactose | c0ra | 3.2.1.22 | fig|6666666.1104744.peg.1151 or fig|6666666.1104744.peg.160 or fig|6666666.1104744.peg.1711 or fig|6666666.1104744.peg.636 or fig|6666666.1104744.peg.1100 | -
ATP:D-galactose 1-phosphotransferase | ATP + Galactose <-> ADP + H+ + D-Galactose 1-phosphate | c0ra | 2.7.1.6 | fig|6666666.1104744.peg.1757 | -
Raffinose galactohydrolase | Melitose + H2O -> Sucrose + Galactose | c0ra | 3.2.1.22 | fig|6666666.1104744.peg.636 or fig|6666666.1104744.peg.1100 or fig|6666666.1104744.peg.1151 or fig|6666666.1104744.peg.160 or fig|6666666.1104744.peg.1711 | -
Raffinose fructohydrolase | H2O + Melitose -> D-Fructose + Melibiose | c0ra | 3.2.1.26 | fig|6666666.1104744.peg.703 | -
rxn03838 | Manninotriose + H2O -> Galactose + Melibiose | c0ra | 3.2.1.22 | fig|6666666.1104744.peg.636 or fig|6666666.1104744.peg.1100 or fig|6666666.1104744.peg.1151 or fig|6666666.1104744.peg.160 or fig|6666666.1104744.peg.1711 | -